AGORA2 Escherichia coli KTE233: Phenylpropanoid biosynthesis
Organism: Escherichia coli KTE233
4 reactions and 2 genes.

1. Coniferyl aldehyde:NADP oxidoreductase (CALDHOR)
   Coniferaldehyde + H2O + NADP+ <-> Ferulate + 2 H+ + NADPH  (cytosol)
   Genes: WP_001295619.1 or A191_RS04800

2. Coniferyl aldehyde:NAD oxidoreductase (CALDOR)
   Coniferaldehyde + H2O + NAD+ <-> Ferulate + 2 H+ + NADH  (cytosol)
   Genes: WP_001295619.1 or A191_RS04800

3. sinapoyl aldehyde:NADP oxidoreductase (SALDOR)
   H2O + NADP+ + Sinapaldehyde <-> 2 H+ + NADPH + Sinapate  (cytosol)
   Genes: WP_001295619.1 or A191_RS04800

4. sinapoyl aldehyde:NAD oxidoreductase (SPLALDOR)
   H2O + NAD+ + Sinapaldehyde <-> 2 H+ + NADH + Sinapate  (cytosol)
   Genes: WP_001295619.1 or A191_RS04800

Genes: WP_001295619.1, A191_RS04800